Nitrogen metabolism in Staphylococcus aureus subsp aureus D139
Subsystem of AGORA2 Staphylococcus aureus subsp aureus D139, a genome-scale metabolic model of Staphylococcus aureus subsp aureus D139, version 2.01. It holds 3 reactions and 2 genes.

1. Nitrous-oxide:(acceptor) oxidoreductase (NO-forming) (N2OO), EC 1.7.2.5
   Menaquinol 8 [cytosol] + 2 Nitric oxide [extracellular space] ⇌ H2O [extracellular space] + Menaquinone 8 [cytosol] + Nitrous oxide [extracellular space]
   Genes: SATG_RS04630

2. nitric oxide dioxygenase (NODOx), EC 1.14.12.17
   NADH + 2 Nitric oxide + 2 O2 → H+ + NAD+ + 2 Nitrate  (cytosol)
   Genes: 585152.3.149_87.peg

3. nitric oxide dioxygenase (NODOy), EC 1.14.12.17
   NADPH + 2 Nitric oxide + 2 O2 → H+ + NADP+ + 2 Nitrate  (cytosol)
   Genes: 585152.3.149_87.peg